SRR9220228.asm1 (Gibbons-Lab/2021_microbiome_course_data): Terpenoid backbone biosynthesis
Organism: an organism or community that the file does not name
6 reactions and 4 genes.
The model file names no subsystems; reactions are grouped by the subsystem or pathway that their identifiers have in BiGG, VMH, KEGG or MetaCyc, so a group may be only a fragment of its pathway.

1. MECDPDH4E
   2-C-methyl-D-erythritol 2,4-cyclodiphosphate + Reduced ferredoxin + H+ <=> Oxidized ferredoxin + 1-hydroxy-2-methyl-2-(E)-butenyl 4-diphosphate + H2O  (cytosol)
   Genes: k141_229_73

2. 1-hydroxy-2-methyl-2-(E)-butenyl 4-diphosphate reductase (dmpp), EC 1.17.1.2
   1-hydroxy-2-methyl-2-(E)-butenyl 4-diphosphate + H+ + NADPH => Dimethylallyl diphosphate + H2O + NADP+  (cytosol)
   Genes: k141_412_160

3. 1-hydroxy-2-methyl-2-(E)-butenyl 4-diphosphate reductase (ipdp), EC 1.17.1.2
   1-hydroxy-2-methyl-2-(E)-butenyl 4-diphosphate + H+ + NADPH => H2O + Isopentenyl diphosphate + NADP+  (cytosol)
   Genes: k141_412_160

4. Geranylgeranyltranstransferase, EC 2.5.1.81
   Geranylgeranyl diphosphate + Isopentenyl diphosphate => All trans Pentaprenyl diphosphate + Diphosphate  (cytosol)
   Genes: k141_505_65 or k141_69_48

5. Trans pentaprenyltranstransferase, EC 2.5.1.-
   Isopentenyl diphosphate + All trans Pentaprenyl diphosphate => All trans Hexaprenyl diphosphate + Diphosphate  (cytosol)
   Genes: k141_505_65

6. 2C-methyl-D-erythritol 2,4 cyclodiphosphate dehydratase
   2-C-methyl-D-erythritol 2,4-cyclodiphosphate + NADPH => 1-hydroxy-2-methyl-2-(E)-butenyl 4-diphosphate + H2O + NADP+  (cytosol)
   Genes: k141_229_73

Genes: k141_412_160, k141_505_65, k141_69_48, k141_229_73